One subsystem of AGORA 1.03 Corynebacterium propinquum DSM 44285, a genome-scale metabolic model of Corynebacterium propinquum DSM 44285: 10 reactions and 13 genes.

1. aldehyde dehydrogenase (aminoacetaldehyde, nad[c])
   Aminoacetaldehyde + H2O + NAD+ <-> Glycine + 2 H+ + NADH  (cytosol)
   Genes: g.29586.CDS.554 or g.29586.CDS.1188 or g.29586.CDS.1507 or g.29586.CDS.2065 or g.29586.CDS.54

2. Acetyl-CoA:carbon-dioxide ligase (ADP-forming)
   Acetyl-CoA + Carboxybiotin-carboxyl-carrier protein -> Holocarboxylase (biotin covalent bound to Lys residue of apoC) + Malonyl-CoA  (cytosol)
   Genes: (g.29586.CDS.2198 or g.29586.CDS.2219) and (g.29586.CDS.2219 or g.29586.CDS.2198)

3. 2-Oxogluterate synthase
   CO2 + NADH + Succinyl-CoA -> 2-Oxoglutarate + CoA + NAD+  (cytosol)
   Genes: 1121367.3.peg.499

4. alcohol dehydrogenase (glycerol), EC 1.1.1.21, 1.1.1.72
   D-Glyceraldehyde + H+ + NADH <-> Glycerol + NAD+  (cytosol)
   Genes: g.29586.CDS.1315

5. Hydroxyacylglutathione Hydrolase, EC 3.1.2.6
   H2O + (R)-S-lactoylglutathionate(1-) -> Reduced glutathione + H+ + (R)-lactate  (cytosol)
   Genes: g.29586.CDS.275

6. Lactaldehyde Dehydrogenase, EC 1.2.1.22
   H2O + (S)-lactaldehyde + NAD+ -> 2 H+ + (S)-lactate + NADH  (cytosol)
   Genes: g.29586.CDS.2149

7. pyruvate oxidase
   H2O + pyruvate + Ubiquinone-8 -> acetate + CO2 + Ubiquinol-8  (cytosol)
   Genes: g.29586.CDS.1598

8. acetate kinase, EC 2.7.2.1, 2.7.2.15
   acetate + ATP <-> Acetyl phosphate + ADP  (cytosol)

9. phosphotransacetylase, EC 2.3.1.8
   Acetyl-CoA + phosphate <-> Acetyl phosphate + CoA  (cytosol)

10. pyruvate decarboxylase, EC 4.1.1.1
   H+ + pyruvate -> acetaldehyde + CO2  (cytosol)
   Genes: g.29586.CDS.1904 or g.29586.CDS.1904

Subsystem: Pyruvate metabolism